One subsystem of AGORA2 Bacillus cereus VD169, a genome-scale metabolic model of Bacillus cereus VD169, version 2.01: 5 reactions and 9 genes.

reaction | equation | compartment | EC | gene rule | PMID
Propanoate:CoA ligase (AMP-forming) irreversible | ATP + H+ + Propionate -> Propinol adenylate + Diphosphate | cytosol | - | IKA_RS22265 | -
Propinol Adenylate:Coa Ligase (AMP-Forming) Ec:6.2.1.17 Ec:6.2.1.1 | Propinol adenylate + CoA <-> AMP + H+ + Propanoyl-CoA | cytosol | 6.2.1.17 | IKA_RS22265 | -
ATP:(R)-Glycerate 3-Phosphotransferase Ec:2.7.1.31 | ATP + D-glycerate -> 3-Phospho-D-glycerate + ADP + H+ | cytosol | 2.7.1.31 | IKA_RS10300 or WP_000869587.1 or IKA_RS01160 or IKA_RS12465 or IKA_RS06310 or IKA_RS03485 or IKA_RS00435 | -
Isocitrate:NADP+ Oxidoreductase (Decarboxylating) Ec:1.1.1.42 | Isocitrate + NADP+ <-> oxalatosuccinate(3-) + H+ + NADPH | cytosol | 1.1.1.42 | IKA_RS21915 | -
Oxalosuccinate:NADP+ Oxidoreductase (Decarboxylating) Ec:1.1.1.42 | oxalatosuccinate(3-) + H+ -> 2-Oxoglutarate + CO2 | cytosol | 1.1.1.42 | IKA_RS21915 | -

Subsystem: Unassigned